Exchange and demand reactions in an organism or community that the file does not name
Subsystem of GCF_902652195.1 (pascalaldo/bigg_models_data), a genome-scale metabolic model of an organism or community that the file does not name. It holds 4 reactions.

Boundary reactions, extracellular space, both ways: 5-Dehydro-D-gluconate; Propanoyl phosphate.
Boundary reactions, cytosol, leaves the system: 5-Methylthio-5-deoxy-D-ribulose 1-phosphate; Siroheme.